reduced_model_S13 (LewisLabUCSD/iCHO3K): FATTY ACID METABOLISM (part 7 of 7)
Organism: an organism or community that the file does not name
1270 reactions and 128 genes.

1103. Acyl Coenzyme A Oxidase (HMR_3338)
   o2 + 11z-eicosenoyl coenzyme a → hydrogen peroxide + trans,cis-2,11-eicosadienoyl-coa  (peroxisome)
   Genes: Acox3 or Acox1

1104. 3-hydroxyacyl-CoA dehydratase (n-9,C20:1) (HMR_3339)
   h2o + trans,cis-2,11-eicosadienoyl-coa ⇌ 3(s)-hydroxy-11-cis-eicosenoyl-coa  (peroxisome)
   Genes: Hsd17b4 or Ehhadh

1105. 3-hydroxyacyl-CoA dehydrogenase (n-9,C20:1) (HMR_3340)
   NAD+ + 3(s)-hydroxy-11-cis-eicosenoyl-coa → H+ + NADH + (11Z)-3-oxoicosa-11-enoyl-CoA  (peroxisome)
   Genes: Hsd17b4 or Ehhadh

1106. acetyl-CoA C-acyltransferase (n-9,C20:1) (ACACT201n9p)
   CoA + (11Z)-3-oxoicosa-11-enoyl-CoA → acetyl-coa + 9-octadecenoyl coenzyme a  (peroxisome)
   Genes: LOC100754813 or LOC100753943

1107. peroxisomal acyl-CoA thioesterase (C18:1) (ACOATE181p)
   h2o + 9-octadecenoyl coenzyme a → H+ + CoA + octadecenoate (n-c18:1); cis-9-octadecenoate  (peroxisome)
   Genes: Them5 or LOC100773433

1108. fatty-acid--CoA ligase (n-C18:1) (FACOAL181x)
   CoA + atp c10h12n5o13p3 + octadecenoate (n-c18:1); cis-9-octadecenoate → diphosphate + amp c10h12n5o7p + 9-octadecenoyl coenzyme a  (peroxisome)
   Genes: Acsl1 or Acsl3 or Acsl4 or Acsl5 or Acsl6 or Acsbg1 or Acsbg2 or LOC100773414

1109. Acyl Coenzyme A Oxidase (HMR_3356)
   o2 + 13z-eicosenoyl coenzyme a → hydrogen peroxide + trans,cis-2,13-eicosadienoyl coenzyme a  (peroxisome)
   Genes: Acox3 or Acox1

1110. Enoyl Coenzyme A Hydratase (HMR_3357)
   h2o + trans,cis-2,13-eicosadienoyl coenzyme a → 3(s)-hydroxy-13-cis-eicosenoyl coenzyme a  (peroxisome)
   Genes: Ehhadh

1111. 3-Hydroxyacyl Coenzyme A Dehydrogenase (HMR_3358)
   NAD+ + 3(s)-hydroxy-13-cis-eicosenoyl coenzyme a → H+ + NADH + (13Z)-3-oxoicosenoyl-CoA(4-)  (peroxisome)
   Genes: Hsd17b4 or Ehhadh

1112. Acetyl Coenzyme A C-Acyltransferase (HMR_3359)
   CoA + (13Z)-3-oxoicosenoyl-CoA(4-) → acetyl-coa + cis-vaccenoyl CoA  (peroxisome)
   Genes: LOC100754813

1113. Enoyl Coenzyme A Hydratase (HMR_3398)
   6 h2o + 6 CoA + 6 NAD+ + 5 FAD + 9e-tetradecenoyl coenzyme a → 7 acetyl-coa + 6 H+ + 6 NADH + 5 FADH2  (mitochondrion)
   Genes: Hsd17b10 or Acadvl or Acadl or Acadm or Echs1 or Hadhb or Acaa2 or Acad9

1114. Enoyl Coenzyme A Hydratase (HMR_3406)
   8 h2o + 8 CoA + 8 NAD+ + 7 FAD + 13z-octadecenoyl coenzyme a → 9 acetyl-coa + 8 H+ + 8 NADH + 7 FADH2  (mitochondrion)
   Genes: Hsd17b10 or Acadvl or Acadl or Acadm or Echs1 or Hadhb or Acaa2 or Acad9

1115. Enoyl Coenzyme A Hydratase (HMR_3407)
   8 h2o + 8 CoA + 8 NAD+ + 7 FAD + 9e-octadecenoic acid → 9 acetyl-coa + 8 H+ + 8 NADH + 7 FADH2  (mitochondrion)
   Genes: Hsd17b10 or Acadvl or Acadl or Acadm or Echs1 or Hadhb or Acaa2 or Acad9

1116. Enoyl Coenzyme A Hydratase (HMR_3408)
   8 h2o + 8 CoA + 8 NAD+ + 7 FAD + (7Z)-octadecenoyl-CoA → 9 acetyl-coa + 8 H+ + 8 NADH + 7 FADH2  (mitochondrion)
   Genes: Hsd17b10 or Acadvl or Acadl or Acadm or Echs1 or Hadhb or Acaa2 or Acad9

1117. Enoyl Coenzyme A Hydratase (HMR_3411)
   9 h2o + 9 CoA + 9 NAD+ + 8 FAD + 9z-eicosenoyl coenzyme a → 10 acetyl-coa + 9 H+ + 9 NADH + 8 FADH2  (mitochondrion)
   Genes: Hsd17b10 or Acadvl or Acadl or Acadm or Echs1 or Hadhb or Acaa2 or Acad9

1118. Enoyl Coenzyme A Hydratase (HMR_3413)
   9 h2o + 9 CoA + 9 NAD+ + 7 FAD + 8z,11z-eicosadienoyl coenzyme a → 10 acetyl-coa + 9 H+ + 9 NADH + 7 FADH2  (mitochondrion)
   Genes: Hsd17b10 or Acadvl or Acadl or Acadm or Echs1 or Hadhb or Acaa2 or Acad9

1119. Enoyl Coenzyme A Hydratase (HMR_3414)
   9 h2o + 9 CoA + 9 NAD+ + 6 FAD + 5z,8z,11z-eicosatrienoyl coenzyme a → 10 acetyl-coa + 9 H+ + 9 NADH + 6 FADH2  (mitochondrion)
   Genes: Hsd17b10 or Acadvl or Acadl or Acadm or Echs1 or Hadhb or Acaa2 or Acad9

1120. Enoyl Coenzyme A Hydratase (HMR_3416)
   10 h2o + 10 CoA + 10 NAD+ + 9 FAD + 11z-docosenoyl coenzyme a → 11 acetyl-coa + 10 H+ + 10 NADH + 9 FADH2  (mitochondrion)
   Genes: Hsd17b10 or Acadvl or Acadl or Acadm or Echs1 or Hadhb or Acaa2 or Acad9

1121. Enoyl Coenzyme A Hydratase (HMR_3423)
   9 h2o + 9 CoA + 9 NAD+ + 7 FAD + (11z,14z)-icosadienoyl coenzyme a → 10 acetyl-coa + 9 H+ + 9 NADH + 7 FADH2  (mitochondrion)
   Genes: Hsd17b10 or Acadvl or Acadl or Acadm or Echs1 or Hadhb or Acaa2 or Acad9

1122. Enoyl Coenzyme A Hydratase (HMR_3424)
   10 h2o + 10 CoA + 10 NAD+ + 8 FAD + 13z,16z-docosadienoyl coenzyme a → 11 acetyl-coa + 10 H+ + 10 NADH + 8 FADH2  (mitochondrion)
   Genes: Hsd17b10 or Acadvl or Acadl or Acadm or Echs1 or Hadhb or Acaa2 or Acad9

1123. Enoyl Coenzyme A Hydratase (HMR_3425)
   10 h2o + 10 CoA + 10 NAD+ + 7 FAD + 10z,13z,16z-docosatrienoyl coenzyme a → 11 acetyl-coa + 10 H+ + 10 NADH + 7 FADH2  (mitochondrion)
   Genes: Hsd17b10 or Acadvl or Acadl or Acadm or Echs1 or Hadhb or Acaa2 or Acad9

1124. Enoyl Coenzyme A Hydratase (HMR_3431)
   9 h2o + 9 CoA + 9 NAD+ + 6 FAD + 11z,14z,17z-eicosatrienoyl coenzyme a → 10 acetyl-coa + 9 H+ + 9 NADH + 6 FADH2  (mitochondrion)
   Genes: Hsd17b10 or Acadvl or Acadl or Acadm or Echs1 or Hadhb or Acaa2 or Acad9

1125. Enoyl Coenzyme A Hydratase (HMR_3432)
   10 h2o + 10 CoA + 10 NAD+ + 7 FAD + 13z,16z,19z-docosatrienoyl coenzyme a → 11 acetyl-coa + 10 H+ + 10 NADH + 7 FADH2  (mitochondrion)
   Genes: Hsd17b10 or Acadvl or Acadl or Acadm or Echs1 or Hadhb or Acaa2 or Acad9

1126. Enoyl Coenzyme A Hydratase (HMR_3433)
   10 h2o + 10 CoA + 10 NAD+ + 6 FAD + 10z,13z,16z,19z-docosatetraenoyl coenzyme a → 11 acetyl-coa + 10 H+ + 10 NADH + 6 FADH2  (mitochondrion)
   Genes: Hsd17b10 or Acadvl or Acadl or Acadm or Echs1 or Hadhb or Acaa2 or Acad9

1127. lipase, extracellular (LPS2e)
   h2o + Diacylglycerol → H+ + rtotal c + monoacylglycerol 2  (extracellular space)
   Genes: Lipe

1128. Acylglycerol Lipase, extracellular (LPS3e)
   h2o + monoacylglycerol 2 → H+ + glycerol + r total 2 position  (extracellular space)
   Genes: Lipe

1129. EC:6.2.1.3 (OCDCEAOCDE9ECOA_r)
   CoA + atp c10h12n5o13p3 + octadecenoate (n-c18:1) → amp c10h12n5o7p + diphosphate + 9-octadecenoyl-coa; cis-9-octadecenoyl-coa  (endoplasmic reticulum)
   Genes: LOC100773414 or Slc27a6 or Slc27a3 or Slc27a4 or Acsl1 or Slc27a2 or Acsl3

1130. fatty-acyl-CoA elongase (n-C20:1CoA) (FAE201)
   H+ + 9-octadecenoyl-coa; cis-9-octadecenoyl-coa + malonyl-coa → co2 + CoA + (11Z)-3-oxoicosa-11-enoyl-CoA  (endoplasmic reticulum)
   Genes: Elovl5 or LOC100763438

1131. Hydroxysteroid 17-Beta Dehydrogenase 2 (n-C20:1CoA) (RE3227R)
   H+ + NADPH + (11Z)-3-oxoicosa-11-enoyl-CoA ⇌ NADP+ + 3(s)-hydroxy-11-cis-eicosenoyl-coa  (endoplasmic reticulum)

1132. Hydroxy-Acyl-CoA Dehydrogenase (n-C20:1CoA) (RE3228R)
   3(s)-hydroxy-11-cis-eicosenoyl-coa ⇌ h2o + trans,cis-2,11-eicosadienoyl-coa  (endoplasmic reticulum)
   Genes: Ehhadh

1133. Trans-2,3-Enoyl-CoA Reductase (n-C20:1CoA) (TECR201)
   H+ + NADPH + trans,cis-2,11-eicosadienoyl-coa ⇌ NADP+ + cis-13-eicosenoyl-coa  (endoplasmic reticulum)
   Genes: Tecr or Tecrl

1134. fatty-acyl-CoA elongase (n-C22:1CoA) (FAE221)
   H+ + malonyl-coa + cis-13-eicosenoyl-coa → co2 + CoA + 3-oxo-13cis-docosenoyl-coa  (endoplasmic reticulum)
   Genes: Elovl1 or Elovl7 or Elovl5 or Elovl4 or Elovl3 or Elovl2 or LOC100763438

1135. transport into the mitochondria from cytosol (carnitine) (PCRNtm)
   propionyl-carnitine [cytosol] → propionyl-carnitine [mitochondrion]
   Genes: Slc25a20

1136. Phytanoyl-CoA dioxygenase, peroxisomal (PHYHx), EC 1.14.11.18
   o2 + 2-oxoglutarate + phytanoyl-coa(4-) → co2 + succinate + 2-hydroxyphytanoyl-coa  (peroxisome)
   Genes: Phyh

1137. 2-Hydroxyphytanoyl Coenzyme A Lyase (HPCLx), EC 4.1.2
   2-hydroxyphytanoyl-coa → formyl-coa(4-) + pristanal c  (peroxisome)
   Genes: Hacl1

1138. aldehyde dehydrogenase (pristanal, NAD) (RE3076X)
   h2o + NAD+ + pristanal c ⇌ 2 H+ + NADH + pristanic acid  (peroxisome)

1139. RE0578 (RE0578M)
   h2o + docosanoyl coenzyme a ⇌ CoA + H+ + behenate, docosanoate  (mitochondrion)
   Genes: LOC100772859 or Acot7

1140. Alpha-Methylacyl Coenzyme A Racemase (RE2624M)
   25(s)-trihydroxycoprostanoyl coenzyme a ⇌ (25r)-3alpha,7alpha,12alpha-trihydroxy-5beta-cholestan-26-oyl coenzyme a  (mitochondrion)
   Genes: LOC100758278

1141. Alpha-Methylacyl Coenzyme A Racemase (RE2624X)
   25(s)-trihydroxycoprostanoyl coenzyme a ⇌ 3alpha,7alpha,12alpha-trihydroxy-5beta-cholestanoyl-coa  (peroxisome)
   Genes: LOC100758278

1142. 3-hydroxyacyl-CoA dehydratase (n-6,C20:3) (RE2986X)
   h2o + (2E,8Z,11Z,14Z)-icosatetraenoyl-CoA(4-) ⇌ 3(s)-hydroxy-dihomo-gama-linolenoyl coenzyme a  (peroxisome)
   Genes: Ehhadh

1143. 3-hydroxyacyl-CoA dehydrogenase (n-6,C20:3) (RE2987X)
   NAD+ + 3(s)-hydroxy-dihomo-gama-linolenoyl coenzyme a → H+ + NADH + 3-oxo-dihomo-gama-linolenoyl-coa  (peroxisome)
   Genes: Hsd17b4 or Ehhadh

1144. acetyl-CoA C-acyltransferase (n-6,C20:3) (RE2988X)
   CoA + 3-oxo-dihomo-gama-linolenoyl-coa → acetyl-coa + gamma-linolenoyl-coa  (peroxisome)
   Genes: LOC100754813 or LOC100753943 or Scp2

1145. acyl-CoA oxidase (n-6,C18:3) (ACOAD183n6p)
   o2 + gamma-linolenoyl-coa → hydrogen peroxide + (2Z,6Z,9Z,12Z)-octadecatetraenoyl-CoA  (peroxisome)
   Genes: Acox1

1146. peroxisomal acyl-CoA thioesterase (C18:31) (ACOATE1831p)
   h2o + gamma-linolenoyl-coa → H+ + CoA + gamma-linolenate  (peroxisome)
   Genes: Them5 or LOC100773433

1147. fatty-acid--CoA ligase (n-C18:31) (FACOAL1831x)
   CoA + atp c10h12n5o13p3 + gamma-linolenate → diphosphate + amp c10h12n5o7p + gamma-linolenoyl-coa  (peroxisome)
   Genes: Acsl1 or Acsl3 or Acsl4 or Acsl5 or Acsl6 or Acsbg1 or Acsbg2 or LOC100773414

1148. Enoyl Coenzyme A Hydratase (RE3004M)
   h2o + trans-2-cis-8-tetradecadienoyl coenzyme a ⇌ (3s)-3-hydroxy-cis-8-tetradecenoyl coenzyme a  (mitochondrion)
   Genes: Echs1 or Hadha or Ehhadh

1149. 3-Hydroxyacyl Coenzyme A Dehydrogenase (RE3005M)
   NAD+ + (3s)-3-hydroxy-cis-8-tetradecenoyl coenzyme a ⇌ H+ + NADH + 3-oxo-cis-8-tetradecenoyl coenzyme a  (mitochondrion)
   Genes: Hadha or Ehhadh or Hadh or Hsd17b10 or Hadhb

1150. Long-Chain-Fatty-Acid- Coenzyme A Ligase (RE3114R)
   CoA + atp c10h12n5o13p3 + alpha-linolenic acid, c18:3, n-3 ⇌ amp c10h12n5o7p + diphosphate + (9Z,12Z,15Z-Octadecatrienoyl) coenzyme A  (endoplasmic reticulum)
   Genes: Slc27a2 or Acsl3

1151. Long-Chain-Fatty-Acid- Coenzyme A Ligase (RE3132R)
   CoA + 5,8,11,14,17-eicosapentenoic acid + atp c10h12n5o13p3 ⇌ amp c10h12n5o7p + timnodonyl coenzyme a + diphosphate  (endoplasmic reticulum)
   Genes: Acsl3

1152. fatty-acyl-CoA elongase (n-C22:5CoA) (FAE225)
   H+ + timnodonyl coenzyme a + malonyl-coa → co2 + CoA + 3-oxo-docosa-7,10,13,16,19-all-cis-pentaenoyl-coa  (endoplasmic reticulum)
   Genes: Elovl5 or Elovl2

1153. Hydroxysteroid 17-Beta Dehydrogenase 2 (n-C22:5CoA) (HSD225)
   H+ + NADPH + 3-oxo-docosa-7,10,13,16,19-all-cis-pentaenoyl-coa ⇌ NADP+ + 3(s)-hydroxy-docosa-7,10,13,16,19-all-cis-pentaenoyl-coa  (endoplasmic reticulum)
   Genes: Hsd17b12

1154. Hydroxy-Acyl-CoA Dehydrogenase (n-C22:5CoA) (HACD205)
   3(s)-hydroxy-docosa-7,10,13,16,19-all-cis-pentaenoyl-coa ⇌ h2o + 2-trans-7,10,13,16,19-all-cis-docosahexaenoyl-coa  (endoplasmic reticulum)
   Genes: Hacd3 or Hacd2 or Hacd1 or Hacd4

1155. Acyl Coenzyme A Oxidase (RE3247M)
   o2 + 25(s)-trihydroxycoprostanoyl coenzyme a → hydrogen peroxide + 3alpha,7alpha,12alpha-trihydroxy-5beta-cholest-24-enoyl coenzyme a  (mitochondrion)
   Genes: Acox1

1156. Acyl Coenzyme A Oxidase (RE3247X)
   o2 + 25(s)-trihydroxycoprostanoyl coenzyme a → hydrogen peroxide + 3alpha,7alpha,12alpha-trihydroxy-5beta-cholest-24-enoyl-coa  (peroxisome)
   Genes: Acox3 or Acox1

1157. Palmitate:CoA ligase (AMP-forming) Fatty acid metabolism EC:6.2.1.3 (r0311)
   CoA + atp c10h12n5o13p3 + hexadecanoate (n-c16:0) → amp c10h12n5o7p + diphosphate + palmitoyl-coa (n-c16:0coa)  (endoplasmic reticulum)
   Genes: Acsl4 or Acsl3 or Acsbg2 or Slc27a2 or Acsl1 or Acsl6 or Acsl5

1158. fatty-acyl-CoA elongase (n-C18:0CoA) (RE0580R), EC 2.3.1.199
   H+ + palmitoyl-coa (n-c16:0coa) + malonyl-coa → co2 + CoA + 3-oxooctadecanoyl-coa(4-)  (endoplasmic reticulum)
   Genes: Elovl1 or Elovl7 or Elovl3 or Elovl4

1159. Hydroxysteroid 17-Beta Dehydrogenase 2 (n-C18:0CoA) (RE0581R), EC 1.1.1.211, 1.1.1.330
   H+ + NADPH + 3-oxooctadecanoyl-coa(4-) ⇌ NADP+ + 3-hydroxyoctadecanoyl-coa(4-)  (endoplasmic reticulum)
   Genes: Hsd17b2 or Hsd17b12

1160. Hydroxy-Acyl-CoA Dehydrogenase (n-C18:0CoA) (HACD180)
   3-hydroxyoctadecanoyl-coa(4-) ⇌ h2o + trans-octadec-2-enoyl-coa  (endoplasmic reticulum)
   Genes: Hacd2 or Hacd1

1161. (5-Glutamyl)-peptide:amino-acid 5-glutamyltransferase Arachidonic acid metabolism EC:2.3.2.2 (r0641), EC 3.4.19.14
   h2o + leukotriene c4 er ⇌ l-glutamate(1-) + leukotriene d4 er  (cytosol)
   Genes: Ggt5 or Ggt1

1162. 3-hydroxyacyl-CoA dehydrogenase (n-C10:0) (r0726)
   NAD+ + (s)-3-hydroxydecanoyl-coa → H+ + NADH + 3-oxodecanoyl-coa  (mitochondrion)
   Genes: Hadha or Ehhadh or Hadh or Hsd17b10 or Hadhb

1163. acetyl-CoA C-acyltransferase (n-C10:0) (ACACT100m)
   CoA + 3-oxodecanoyl-coa → acetyl-coa + octanoyl-coa (n-c8:0coa)  (mitochondrion)
   Genes: Acaa2 or Hadhb or Scp2

1164. EC:6.2.1.3 (r1251)
   CoA + atp c10h12n5o13p3 + hexadecenoate (n-c16:1) → amp c10h12n5o7p + diphosphate + trans-hexadec-2-enoyl-coa  (endoplasmic reticulum)
   Genes: Acsl4 or Acsl3 or Acsbg2 or Slc27a2 or Acsl1 or Acsl6 or Acsl5

1165. Long-Chain-Fatty-Acid---Coa Ligase (r1253)
   8 H+ + CoA + stearidonic acid c18:4, n-3 + atp c10h12n5o13p3 → amp c10h12n5o7p + diphosphate + stearoyl-coa (n-c18:0coa)  (endoplasmic reticulum)
   Genes: Slc27a1 or Slc27a4 or Acsl4 or Acsl3 or Acsbg2 or Slc27a2 or Acsl1 or Acsl6 or Acsl5 or Acsbg1 or Slc27a3

1166. EC:6.2.1.3 (r1255)
   CoA + atp c10h12n5o13p3 + octadecenoate (n-c18:1) → amp c10h12n5o7p + diphosphate + octadecenoyl-coa (n-c18:1coa)  (endoplasmic reticulum)
   Genes: Acsl4 or Acsl3 or Acsbg2 or Slc27a2 or Acsl1 or Acsl6 or Acsl5

1167. RE3224 (RE3224R)
   H+ + octadecenoyl-coa (n-c18:1coa) + malonyl-coa → co2 + CoA + (11Z)-3-oxoicosa-11-enoyl-CoA  (endoplasmic reticulum)
   Genes: LOC100763438 or Elovl5

1168. RE3244 (RE3244R)
   H+ + NADPH + (2E,9Z)-octadecadienoyl-CoA(4-) ⇌ NADP+ + octadecenoyl-coa (n-c18:1coa)  (endoplasmic reticulum)
   Genes: Tecr

1169. EC:6.2.1.3 (r1257)
   CoA + atp c10h12n5o13p3 + Linoleic Acid → amp c10h12n5o7p + diphosphate + linoleic coenzyme a  (endoplasmic reticulum)
   Genes: Acsl4 or Acsl3 or Acsbg2 or Slc27a2 or Acsl1 or Acsl6 or Acsl5

1170. RE3161R
   H+ + linoleic coenzyme a + malonyl-coa → co2 + CoA + 3-oxoeicosa-cis,cis-11,14-dienoyl coenzyme a  (endoplasmic reticulum)
   Genes: Elovl1 or Elovl2 or Elovl3 or Elovl4 or Elovl5 or LOC100763438 or Elovl7

1171. RE3162R
   H+ + NADPH + 3-oxoeicosa-cis,cis-11,14-dienoyl coenzyme a ⇌ NADP+ + (3s)-hydroxy-eicosa-cis,cis-11,14-dienoyl coenzyme a  (endoplasmic reticulum)
   Genes: Tecr

1172. RE3163R
   (3s)-hydroxy-eicosa-cis,cis-11,14-dienoyl coenzyme a ⇌ h2o + trans,cis,cis-2,11,14-eicosatrienoyl coenzyme a  (endoplasmic reticulum)
   Genes: Ehhadh

1173. linoleoyl-CoA:L-carnitine O-linoleoyltransferase (r0438)
   l-carnitine + linoleic coenzyme a ⇌ CoA + linoleyl carnitine  (endoplasmic reticulum)
   Genes: Cpt1a and Cpt2

1174. EC:6.2.1.3 (r1259)
   CoA + atp c10h12n5o13p3 + alpha-linolenic acid, c18:3, n-3 → amp c10h12n5o7p + diphosphate + gamma-linolenoyl-coa  (endoplasmic reticulum)
   Genes: Acsl4 or Acsl3 or Acsbg2 or Slc27a2 or Acsl1 or Acsl6 or Acsl5

1175. fatty-acyl-CoA elongase (n-C20:31CoA) (FAE2031)
   H+ + gamma-linolenoyl-coa + malonyl-coa → co2 + CoA + 3-oxo-dihomo-gama-linolenoyl-coa  (endoplasmic reticulum)
   Genes: Elovl7 or Elovl5

1176. Hydroxysteroid 17-Beta Dehydrogenase 2 (n-C20:31CoA) (HSD2031)
   H+ + NADPH + 3-oxo-dihomo-gama-linolenoyl-coa ⇌ NADP+ + 3(s)-hydroxy-dihomo-gama-linolenoyl coenzyme a  (endoplasmic reticulum)
   Genes: Hsd17b12

1177. Hydroxy-Acyl-CoA Dehydrogenase (n-C20:31CoA) (HACD2031)
   3(s)-hydroxy-dihomo-gama-linolenoyl coenzyme a ⇌ h2o + (2E,8Z,11Z,14Z)-icosatetraenoyl-CoA(4-)  (endoplasmic reticulum)
   Genes: Hacd3 or Hacd2 or Hacd1 or Hacd4

1178. EC:6.2.1.3 (r1260)
   CoA + atp c10h12n5o13p3 + gamma-linolenic acid → amp c10h12n5o7p + diphosphate + gamma-linolenoyl-coa  (endoplasmic reticulum)
   Genes: Acsl4 or Acsl3 or Acsbg2 or Slc27a2 or Acsl1 or Acsl6 or Acsl5

1179. EC:6.2.1.3 (r1262), EC 6.2.1.15
   CoA + atp c10h12n5o13p3 + arachidonic acid → amp c10h12n5o7p + diphosphate + c20:4-coa  (endoplasmic reticulum)
   Genes: Acsl4 or Acsl3 or Acsbg2 or Slc27a2 or Acsl1 or Acsl6 or Acsl5

1180. fatty-acyl-CoA elongase (n-C22:4CoA) (FAE224)
   H+ + c20:4-coa + malonyl-coa → co2 + CoA + 3-oxo-cis-15-tetracosaenoyl-coa  (endoplasmic reticulum)
   Genes: Elovl5 or Elovl2

1181. RE3151R
   H+ + c20:4-coa + malonyl-coa → co2 + CoA + (7Z,10Z,13Z,16Z)-3-oxodocosatetraenoyl-CoA(4-)  (endoplasmic reticulum)
   Genes: Elovl1 or Elovl2 or Elovl3 or Elovl4 or Elovl5 or LOC100763438 or Elovl7

1182. RE3152R
   H+ + NADPH + (7Z,10Z,13Z,16Z)-3-oxodocosatetraenoyl-CoA(4-) ⇌ NADP+ + 3(s)-hydroxy-docosa-7,10,13,16-all-cis-tetraenoyl-coa  (endoplasmic reticulum)
   Genes: Tecr

1183. EC:6.2.1.3 (r1487)
   CoA + atp c10h12n5o13p3 + hexadecenoate (n-c16:1) → amp c10h12n5o7p + diphosphate + hexadec-2-enoyl-CoA  (endoplasmic reticulum)
   Genes: Acsl4 or Acsl3 or Acsbg2 or Slc27a2 or Acsl1 or Acsl6 or Acsl5

1184. fatty-acyl-CoA elongase (n-C18:1CoA) (RE3241R)
   H+ + hexadec-2-enoyl-CoA + malonyl-coa → co2 + CoA + 3-oxo-(9Z)-octadecenoyl-CoA  (endoplasmic reticulum)
   Genes: LOC100763438 or Elovl5

1185. Hydroxysteroid 17-Beta Dehydrogenase 2 (n-C18:1CoA) (RE3242R)
   H+ + NADPH + 3-oxo-(9Z)-octadecenoyl-CoA ⇌ NADP+ + (S)-3-hyroxy-(9Z)-octadecenoyl-CoA  (endoplasmic reticulum)

1186. Hydroxy-Acyl-CoA Dehydrogenase (n-C18:1CoA) (RE3243R)
   (S)-3-hyroxy-(9Z)-octadecenoyl-CoA ⇌ h2o + (2E,9Z)-octadecadienoyl-CoA(4-)  (endoplasmic reticulum)
   Genes: Ehhadh

1187. Malonoyl-CoA:L-carnitine O-malonoyltransferase (r0430)
   H+ + l-carnitine + malonyl-coa ⇌ CoA + Malonylcarnitine  (endoplasmic reticulum)
   Genes: Cpt1a or Cpt2

1188. Malonoyl-CoA:L-carnitine O-malonoyltransferase (r0432)
   CoA + Malonylcarnitine → H+ + l-carnitine + malonyl coa c24h33n7o19p3s  (mitochondrion)
   Genes: Crat or Cpt2

1189. Malonyl-CoA Decarboxylase, mitochondrial (MCDm), EC 4.1.1.9
   H+ + malonyl coa c24h33n7o19p3s → acetyl-coa + co2  (mitochondrion)
   Genes: Mlycd

1190. Malonoyl-CoA:L-carnitine O-malonoyltransferase (r0433)
   CoA + Malonylcarnitine → H+ + l-carnitine + malonyl coa c24h33n7o19p3s  (peroxisome)
   Genes: Crat or Crot

1191. carnitine dimethyl nonanoyl transferase, revsible, peroxisomal (CSNAT2x)
   l-carnitine + 4,8 dimethylnonanoyl-coa ⇌ CoA + 4,8 dimethylnonanoyl carnitine  (peroxisome)
   Genes: Crat or Crot

1192. carnitine O-aceyltransferase, peroxisomal (CSNAT3x)
   l-carnitine + propanoyl-coa ⇌ CoA + propionyl-carnitine  (peroxisome)
   Genes: Crat

1193. Malonyl-CoA Decarboxylase peroxisomal (MCDp), EC 4.1.1.9
   H+ + malonyl coa c24h33n7o19p3s → acetyl-coa + co2  (peroxisome)
   Genes: Mlycd

1194. mitochondrial acyl-CoA thioesterase (C18:4) (GLUTCOAm)
   h2o + glutaryl coenzyme a → CoA + H+ + glutarate  (mitochondrion)
   Genes: Acot9 or Acot13 or Them4

1195. 3-hydroxyacyl-CoA dehydratase (pristanoyl-CoA) (3HADPRISTp)
   h2o + trans-2,3-dehydropristanoyl coenzyme a ⇌ 3(r)-hydroxy-pristanoyl-coa  (peroxisome)
   Genes: Hsd17b4 or Ehhadh

1196. 3-hydroxyacyl-CoA dehydrogenase (pristanoyl-CoA) (3HDHPRISTp)
   NAD+ + 3(r)-hydroxy-pristanoyl-coa → H+ + NADH + 3-ketopristanoyl-coa  (peroxisome)
   Genes: Hsd17b4 or Ehhadh

1197. propanoyl-CoA C-acyltransferase (pristanoyl-CoA) (PCACTPRISTp)
   CoA + 3-ketopristanoyl-coa → propanoyl-coa + 4,8,12-Trimethyltridecanoyl-CoA  (peroxisome)
   Genes: Scp2 or Scp2d1

1198. Propionyl Coenzyme A C2-Trimethyltridecanoyltransferase (RE3090X)
   CoA + 3-oxo-(2s,6r,10r)-trimethyl-hendecanoyl-coa ⇌ 4,8 dimethylnonanoyl-coa + propanoyl-coa  (peroxisome)
   Genes: Scp2

1199. alpha-Methylacyl-CoA racemase (trimethyltridecanoyl-CoA) (AMACRTMTDp)
   4,8,12-Trimethyltridecanoyl-CoA ⇌ (4s,8r,12r)-trimethyl tridecanoyl-coa  (peroxisome)
   Genes: LOC100758278

1200. acyl-CoA oxidase (trimethyltridecanoyl-CoA) (ACOADTMTDp)
   o2 + (4s,8r,12r)-trimethyl tridecanoyl-coa → hydrogen peroxide + (4r,8r,12r)-trimethyl-2e-tridecenoyl coenzyme a  (peroxisome)
   Genes: Acox3

1201. 3-hydroxyacyl-CoA dehydratase (trimethyltridecanoyl-CoA) (3HADTMTDp)
   h2o + (4r,8r,12r)-trimethyl-2e-tridecenoyl coenzyme a ⇌ 3(r)-hydroxy-(4r,8r,12r)-trimethyl-tridecanoyl coenzyme a  (peroxisome)
   Genes: Hsd17b4 or Ehhadh

1202. 3-hydroxyacyl-CoA dehydrogenase (trimethyltridecanoyl-CoA) (3HDHTMTDp)
   NAD+ + 3(r)-hydroxy-(4r,8r,12r)-trimethyl-tridecanoyl coenzyme a → H+ + NADH + 3-oxo-(4r,8r,12r)-trimethyl-tridecanoyl coenzyme a  (peroxisome)
   Genes: Hsd17b4 or Ehhadh

1203. acetyl-CoA C-acyltransferase (trimethyltridecanoyl-CoA) (ACACTTMTDp)
   CoA + 3-oxo-(4r,8r,12r)-trimethyl-tridecanoyl coenzyme a → acetyl-coa + (2r,6r,10r)-trimethyl-hendecanoyl coenzyme a  (peroxisome)
   Genes: LOC100754813 or LOC100753943

1204. alpha-Methylacyl-CoA racemase (trimethyl-tridecanoyl-CoA) (AMACRTMHDp)
   (2r,6r,10r)-trimethyl-hendecanoyl coenzyme a ⇌ (2s,6r,10r)-trimethyl-hendecanoyl coenzyme a  (peroxisome)
   Genes: LOC100758278

1205. acyl-CoA oxidase (trimethyl-tridecanoyl-CoA) (ACOADTMHDp)
   o2 + (2s,6r,10r)-trimethyl-hendecanoyl coenzyme a → hydrogen peroxide + (2s,6r,10r)-trimethyl-(2e)-hendecenoyl-coa  (peroxisome)
   Genes: Acox3

1206. 3-hydroxyacyl-CoA dehydratase (trimethyl-tridecanoyl-CoA) (3HADTMHDp)
   h2o + (2s,6r,10r)-trimethyl-(2e)-hendecenoyl-coa ⇌ 3(r)-hydroxy-(2s,6r,10)-trimethyl-hendecanoyl-coa  (peroxisome)
   Genes: Hsd17b4 or Ehhadh

1207. 3-hydroxyacyl-CoA dehydrogenase (trimethyl-tridecanoyl-CoA) (3HDHTMHDp)
   NAD+ + 3(r)-hydroxy-(2s,6r,10)-trimethyl-hendecanoyl-coa → H+ + NADH + 3-oxo-(2s,6r,10r)-trimethyl-hendecanoyl-coa  (peroxisome)
   Genes: Hsd17b4 or Ehhadh

1208. propanoyl-CoA C-acyltransferase (trimethyltridecanoyl-CoA) (PCACTTMTDp)
   CoA + 3-oxo-(2s,6r,10r)-trimethyl-hendecanoyl-coa → 4,8 dimethylnonanoyl-coa + propanoyl-coa  (peroxisome)
   Genes: Scp2 or Scp2d1

1209. 3-Hydroxyacyl Coenzyme A Dehydrogenase (RE3093X)
   NAD+ + 3(r)-hydroxy-(2s,6r,10)-trimethyl-hendecanoyl coenzyme a ⇌ H+ + NADH + 3-oxo-(2s,6r,10r)-trimethyl-hendecanoyl-coa  (peroxisome)
   Genes: Hsd17b4 or Ehhadh

1210. Alpha-Methylacyl Coenzyme A Racemase (RE3083X)
   (2s,6r,10r)-trimethyl-hendecanoyl coenzyme a ⇌ (2r,6r,10r)-trimethyl-hendecanoyl coenzyme a  (peroxisome)
   Genes: LOC100758278

1211. Acyl Coenzyme A Oxidase (RE3089X)
   o2 + (2s,6r,10r)-trimethyl-hendecanoyl coenzyme a → hydrogen peroxide + (2s,6r,10r)-trimethyl-2e-hendecenoyl coenzyme a  (peroxisome)
   Genes: Acox3 or Acox1

1212. Enoyl Coenzyme A Hydratase (RE3092X)
   h2o + (2s,6r,10r)-trimethyl-2e-hendecenoyl coenzyme a ⇌ 3(r)-hydroxy-(2s,6r,10)-trimethyl-hendecanoyl coenzyme a  (peroxisome)
   Genes: Ehhadh

1213. 3-Hydroxyacyl Coenzyme A Dehydrogenase (RE3082X)
   NAD+ + 3(r)-hydroxy-pristanoyl-coa ⇌ H+ + NADH + 3-oxopristanoyl coenzyme a  (peroxisome)
   Genes: Hsd17b4 or Ehhadh

1214. 4, 8, 12-Trimethyltridecanoyl Coenzyme A:Propanoyl Coenzyme A C2-4, 8, 12-Trimethyltridecanoyltransferase (HMR_3505)
   CoA + 3-oxopristanoyl coenzyme a → propanoyl-coa + 4,8,12-Trimethyltridecanoyl-CoA  (peroxisome)
   Genes: LOC100754813 or Myo5b

1215. acyl-CoA oxidase (n-6,C16:2) (ACOAD162n6p)
   o2 + cis,cis-palmito-7,10-dienoyl coenzyme a → hydrogen peroxide + trans,cis,cis-2,7,10-hexadecatrienoyl-coa  (peroxisome)
   Genes: Acox1

1216. 3-hydroxyacyl-CoA dehydratase (n-6,C16:2) (RE1522X)
   h2o + trans,cis,cis-2,7,10-hexadecatrienoyl-coa ⇌ (3S)-3-Hydroxy-cis,cis-palmito-7,10-dienoyl-CoA  (peroxisome)
   Genes: Hsd17b4 or Ehhadh

1217. 3-hydroxyacyl-CoA dehydrogenase (n-6,C16:2) (RE1525X)
   NAD+ + (3S)-3-Hydroxy-cis,cis-palmito-7,10-dienoyl-CoA → H+ + NADH + 3-oxo-(7Z,10Z)-hexadecadienoyl-CoA  (peroxisome)
   Genes: Hsd17b4 or Ehhadh

1218. acetyl-CoA C-acyltransferase (n-6,C16:2) (RE1532X)
   CoA + 3-oxo-(7Z,10Z)-hexadecadienoyl-CoA → acetyl-coa + cis,cis-myristo-5,8-dienoyl coenzyme a  (peroxisome)
   Genes: LOC100754813 or LOC100753943

1219. acyl-CoA oxidase (n-6,C18:2) (ACOAD182n6p)
   o2 + linoleic coenzyme a → hydrogen peroxide + trans,cis,cis-2,9,12-octadecatrienoyl coenzyme a  (peroxisome)
   Genes: Acox1

1220. 3-hydroxyacyl-CoA dehydratase (n-6,C18:2) (RE1523X)
   h2o + trans,cis,cis-2,9,12-octadecatrienoyl coenzyme a ⇌ (3S)-3-Hydroxylinoleoyl-CoA  (peroxisome)
   Genes: Hsd17b4 or Ehhadh

1221. 3-hydroxyacyl-CoA dehydrogenase (n-6,C18:2) (RE0512X)
   NAD+ + (3S)-3-Hydroxylinoleoyl-CoA → H+ + NADH + 3-oxolinoleoyl-coa; 3-oxo-(9z,12z)-9,12-octadecadienoyl coa  (peroxisome)
   Genes: Hsd17b4 or Ehhadh

1222. acetyl-CoA C-acyltransferase (n-6,C18:2) (RE1531X)
   CoA + 3-oxolinoleoyl-coa; 3-oxo-(9z,12z)-9,12-octadecadienoyl coa → acetyl-coa + cis,cis-palmito-7,10-dienoyl coenzyme a  (peroxisome)
   Genes: LOC100754813 or LOC100753943

1223. acyl-CoA thioesterase (C10:0) (ACOATE100)
   h2o + decanoyl-coa (n-c10:0coa) → H+ + CoA + decanoate (n-c10:0)  (cytosol)
   Genes: Acot7 or Acot13 or Them4

1224. fatty-acid--CoA ligase (n-C10:0) (FACOAL100i)
   atp c10h12n5o13p3 + CoA + decanoate (n-c10:0) → amp c10h12n5o7p + diphosphate + decanoyl-coa (n-c10:0coa)  (cytosol)
   Genes: Acsl1 or Acsl3

1225. peroxisomal acyl-CoA thioesterase (C18:13) (ACOATE1813p)
   h2o + linoleic coenzyme a → H+ + CoA + Linoleic Acid  (peroxisome)
   Genes: Them5 or LOC100773433

1226. fatty-acid--CoA ligase (n-C18:21) (FACOAL1821x)
   CoA + atp c10h12n5o13p3 + Linoleic Acid → diphosphate + amp c10h12n5o7p + linoleic coenzyme a  (peroxisome)
   Genes: Acsl1 or Acsl3 or Acsl4 or Acsl5 or Acsl6 or Acsbg1 or Acsbg2 or LOC100773414

1227. peroxisomal acyl-CoA thioesterase (C18:32) (ACOATE1832p)
   h2o + (9Z,12Z,15Z-Octadecatrienoyl) coenzyme A → H+ + CoA + alpha-linolenate  (peroxisome)
   Genes: Them5 or LOC100773433

1228. fatty-acid--CoA ligase (n-C18:32) (FACOAL1832x)
   CoA + atp c10h12n5o13p3 + alpha-linolenate → diphosphate + amp c10h12n5o7p + (9Z,12Z,15Z-Octadecatrienoyl) coenzyme A  (peroxisome)
   Genes: Acsl1 or Acsl3 or Acsl4 or Acsl5 or Acsl6 or Acsbg1 or Acsbg2 or LOC100773414

1229. peroxisomal acyl-CoA thioesterase (C20:31) (ACOATE2031p)
   h2o + dihomo-gamma-linolenyl coenzyme a → H+ + CoA + dihomo-gamma-linolenic acid (n-6)  (peroxisome)
   Genes: Them5 or LOC100773433

1230. fatty-acid--CoA ligase (n-C20:3) (FACOAL203x)
   CoA + atp c10h12n5o13p3 + dihomo-gamma-linolenic acid (n-6) → diphosphate + amp c10h12n5o7p + dihomo-gamma-linolenyl coenzyme a  (peroxisome)
   Genes: Acsl1 or Acsl3 or Acsl4 or Acsl5 or Acsl6 or Acsbg2 or LOC100773414

1231. acyl-CoA thioesterase (C8:0) (ACOATE80)
   h2o + octenoyl coenzyme a → H+ + CoA + octanoate (n-c8:0)  (cytosol)
   Genes: Acot7 or Acot13

1232. fatty-acid--CoA ligase (octanoate) (FACOAL80i)
   atp c10h12n5o13p3 + CoA + octanoate (n-c8:0) → amp c10h12n5o7p + diphosphate + octenoyl coenzyme a  (cytosol)
   Genes: LOC100767739 or LOC100767354 or Acsm3 or Acsf2

1233. alpha-Methylacyl-CoA racemase (pristanoyl-CoA) (AMACRPRISTp)
   pristanoyl-coa; 2,6,10,14-tetramethylpentadecanoyl-coa ⇌ (2s)-pristanoyl coenzyme a  (peroxisome)
   Genes: LOC100758278

1234. Alpha-Methylacyl Coenzyme A Racemase (RE2759X)
   (2s)-pristanoyl coenzyme a ⇌ (2r)-pristanoyl coenzyme a  (peroxisome)
   Genes: LOC100758278

1235. Alpha-Methylacyl Coenzyme A Racemase (HMR_3491)
   (2r)-pristanoyl coenzyme a ⇌ pristanoyl-coa; 2,6,10,14-tetramethylpentadecanoyl-coa  (peroxisome)
   Genes: LOC100758278

1236. acyl-CoA oxidase (pristanoyl-CoA) (RE3086X)
   o2 + (2s)-pristanoyl coenzyme a → hydrogen peroxide + trans-2,3-dehydropristanoyl coenzyme a  (peroxisome)
   Genes: Acox3 or Acox1

1237. electron transfer flavoprotein (ETF)
   FADH2 + electron transfer flavoprotein oxidized → FAD + electron transfer flavoprotein reduced  (mitochondrion)
   Genes: Etfa and Etfb

1238. Electron transfer flavoprotein-ubiquinone oxidoreductase (ETFQO)
   ubiquinone-10 + electron transfer flavoprotein reduced → ubiquinol-10 + electron transfer flavoprotein oxidized  (mitochondrion)
   Genes: Etfdh

1239. fatty-acid--CoA ligase (n-C12:0) (FACOAL120i)
   atp c10h12n5o13p3 + CoA + dodecanoate (n-c12:0) → amp c10h12n5o7p + diphosphate + dodecanoyl-coa (n-c12:0coa)  (cytosol)
   Genes: Acsl1 or Acsl3

1240. acyl-CoA thioesterase (C12:0) (HMR_0189)
   h2o + dodecanoyl-coa (n-c12:0coa) → H+ + CoA + dodecanoate (n-c12:0)  (cytosol)
   Genes: Acot7 or Acot11 or Acot13 or LOC100773433

1241. fatty-acid--CoA ligase (FACOAL1821), EC 6.2.1.3
   atp c10h12n5o13p3 + CoA + Linoleic Acid → amp c10h12n5o7p + diphosphate + linoleic coenzyme a  (cytosol)
   Genes: Acsl1 or Acsl3 or Acsbg1 or Acsl4 or Acsl6 or LOC100772169 or Acsbg2 or Acsl5 or LOC100773414 or Slc27a3

1242. acyl-CoA thioesterase (C18:13) (HMR_0398)
   h2o + linoleic coenzyme a → H+ + CoA + Linoleic Acid  (cytosol)
   Genes: Acot7 or Acot11 or Acot13 or LOC100773433

1243. Linoleoyl Coenzyme A, Ferrocytochrome B5:Oxygen Oxidoreductase (6, 7 Cis-Dehydrogenating) (HMR_2368)
   H+ + o2 + NADPH + linoleic coenzyme a → 2 h2o + NADP+ + gamma-linolenoyl-coa  (cytosol)
   Genes: Fads2 or Fads1 or Fads3

1244. acyl-CoA thioesterase (C18:31) (HMR_0402)
   h2o + gamma-linolenoyl-coa → H+ + CoA + gamma-linolenic acid  (cytosol)
   Genes: Acot7 or Acot11 or Acot13 or LOC100773433

1245. fatty-acid--CoA ligase (FACOAL1831)
   atp c10h12n5o13p3 + CoA + gamma-linolenic acid → amp c10h12n5o7p + diphosphate + gamma-linolenoyl-coa  (cytosol)
   Genes: Acsl1 or Acsl3 or Acsbg1 or Acsl4 or Acsl6 or LOC100772169 or Acsbg2 or Acsl5 or LOC100773414 or Slc27a3

1246. fatty-acid--CoA ligase (FACOAL203)
   atp c10h12n5o13p3 + CoA + dihomo-gamma-linolenic acid (n-6) → amp c10h12n5o7p + diphosphate + dihomo-gamma-linolenyl coenzyme a  (cytosol)
   Genes: Acsl1 or Acsl3 or Acsl4 or Acsl5 or Acsl6 or Acsbg2 or LOC100773414

1247. acyl-CoA thioesterase (C20:31) (HMR_0406)
   h2o + dihomo-gamma-linolenyl coenzyme a → H+ + CoA + dihomo-gamma-linolenic acid (n-6)  (cytosol)
   Genes: Acot7 or Acot11 or Acot13 or LOC100773433

1248. HMR 2380 (HMR_2380)
   H+ + o2 + NADPH + dihomo-gamma-linolenyl coenzyme a → 2 h2o + NADP+ + c20:4-coa  (cytosol)
   Genes: Fads2 or Fads1 or Fads3

1249. acyl-CoA thioesterase (C20:4) (HMR_0410)
   h2o + c20:4-coa → H+ + CoA + arachidonic acid  (cytosol)
   Genes: Acot7 or Acot11 or Acot13 or LOC100773433

1250. fatty-acid--CoA ligase (FACOAL204), EC 6.2.1.15
   atp c10h12n5o13p3 + CoA + arachidonic acid → amp c10h12n5o7p + diphosphate + c20:4-coa  (cytosol)
   Genes: Acsl1 or Acsl5 or Acsl6

1251. fatty-acid--CoA ligase (FACOAL2251)
   atp c10h12n5o13p3 + CoA + docosa-4,7,10,13,16-pentaenoic acid (n-6) → amp c10h12n5o7p + diphosphate + docosa-4,7,10,13,16-pentaenoyl coenzyme a  (cytosol)
   Genes: Acsl1 or Acsl3 or Slc27a2 or Slc27a2 or Acsl4 or Acsl6 or LOC100772169 or Acsbg2 or Acsl5 or LOC100773414

1252. Palmitoyl Coenzyme A Hydrolase (HMR_0426)
   h2o + docosa-4,7,10,13,16-pentaenoyl coenzyme a → H+ + CoA + docosa-4,7,10,13,16-pentaenoic acid (n-6)  (cytosol)
   Genes: LOC100753222 or LOC100753824 or Acot7 or Baat or LOC100756541 or Them5 or Them4 or LOC100772859 or LOC100773433 or LOC118238884

1253. fatty-acid--CoA ligase (FACOAL226)
   atp c10h12n5o13p3 + CoA + cervonic acid, c22:6 n-3 → amp c10h12n5o7p + diphosphate + cervonyl coenzyme a  (cytosol)
   Genes: Acsl3 or Acsl1

1254. acyl-coenzyme A thioesterase (n-C22:6CoA) (HMR_0378)
   h2o + cervonyl coenzyme a → H+ + CoA + cervonic acid, c22:6 n-3  (cytosol)
   Genes: Acot7 or Acot11 or Acot13 or LOC100773433

1255. fatty-acid--CoA ligase (FACOAL244_1)
   atp c10h12n5o13p3 + CoA + tetracosatetraenoic acid n-6 → amp c10h12n5o7p + diphosphate + tetracosatetraenoyl coenzyme a  (cytosol)
   Genes: Slc27a1 or Slc27a2 or Slc27a3 or Slc27a4 or Slc27a5 or Slc27a6

1256. Palmitoyl Coenzyme A Hydrolase (HMR_0418)
   h2o + tetracosatetraenoyl coenzyme a → H+ + CoA + tetracosatetraenoic acid n-6  (cytosol)
   Genes: LOC100753222 or LOC100753824 or Acot7 or Baat or LOC100756541 or Them5 or Them4 or LOC100772859 or LOC100773433 or LOC118238884

1257. fatty-acid--CoA ligase (FACOAL245_1)
   atp c10h12n5o13p3 + CoA + tetracosapentaenoic acid, n-6 → amp c10h12n5o7p + diphosphate + tetracosapentaenoyl coenzyme a, n-6  (cytosol)
   Genes: Slc27a1 or Slc27a2 or Slc27a3 or Slc27a4 or Slc27a5 or Slc27a6

1258. Palmitoyl Coenzyme A Hydrolase (HMR_0422)
   h2o + tetracosapentaenoyl coenzyme a, n-6 → H+ + CoA + tetracosapentaenoic acid, n-6  (cytosol)
   Genes: LOC100753222 or LOC100753824 or Acot7 or Baat or LOC100756541 or Them5 or Them4 or LOC100772859 or LOC100773433 or LOC118238884

1259. fatty-acid--CoA ligase (FACOAL245_2)
   atp c10h12n5o13p3 + CoA + tetracosapentaenoic acid, n-3 → amp c10h12n5o7p + diphosphate + tetracosapentaenoyl coenzyme a, n-3  (cytosol)
   Genes: Slc27a1 or Slc27a2 or Slc27a3 or Slc27a4 or Slc27a5 or Slc27a6

1260. Palmitoyl Coenzyme A Hydrolase (HMR_0370)
   h2o + tetracosapentaenoyl coenzyme a, n-3 → H+ + CoA + tetracosapentaenoic acid, n-3  (cytosol)
   Genes: LOC100753222 or LOC100753824 or Acot7 or Baat or LOC100756541 or Them5 or Them4 or LOC100772859 or LOC100773433 or LOC118238884

1261. fatty-acid--CoA ligase (FACOAL246_1)
   atp c10h12n5o13p3 + CoA + tetracosahexaenoic acid, n-3 → amp c10h12n5o7p + diphosphate + tetracosahexaenoyl coenzyme a  (cytosol)
   Genes: Slc27a1 or Slc27a2 or Slc27a3 or Slc27a4 or Slc27a5 or Slc27a6

1262. Palmitoyl Coenzyme A Hydrolase (HMR_0374)
   h2o + tetracosahexaenoyl coenzyme a → H+ + CoA + tetracosahexaenoic acid, n-3  (cytosol)
   Genes: LOC100753222 or LOC100753824 or Acot7 or Baat or LOC100756541 or Them5 or Them4 or LOC100772859 or LOC100773433 or LOC118238884

1263. Long-Chain-Fatty-Acid Coenzyme A Ligase (HMR_0241)
   atp c10h12n5o13p3 + CoA + 10z-heptadecenoic acid ⇌ amp c10h12n5o7p + diphosphate + 10z-heptadecenoyl coenzyme a  (cytosol)
   Genes: Acsl4 or Acsbg1 or Acsl3 or Acsbg2 or Slc27a2 or Acsl1 or Acsl6 or Acsl5

1264. Palmitoyl Coenzyme A Hydrolase (HMR_0242)
   h2o + 10z-heptadecenoyl coenzyme a → H+ + CoA + 10z-heptadecenoic acid  (cytosol)
   Genes: LOC100753222 or LOC100753824 or Acot7 or Baat or LOC100756541 or Them5 or Them4 or LOC100772859 or LOC100773433 or LOC118238884

1265. Long-Chain-Fatty-Acid Coenzyme A Ligase (HMR_0245)
   atp c10h12n5o13p3 + CoA + 9z-heptadecenoic acid ⇌ amp c10h12n5o7p + diphosphate + 9z-heptadecenoyl coenzyme a  (cytosol)
   Genes: Acsl4 or Acsbg1 or Acsl3 or Acsbg2 or Slc27a2 or Acsl1 or Acsl6 or Acsl5

1266. Palmitoyl Coenzyme A Hydrolase (HMR_0246)
   h2o + 9z-heptadecenoyl coenzyme a → H+ + CoA + 9z-heptadecenoic acid  (cytosol)
   Genes: LOC100753222 or LOC100753824 or Acot7 or Baat or LOC100756541 or Them5 or Them4 or LOC100772859 or LOC100773433 or LOC118238884

1267. Long-Chain-Fatty-Acid Coenzyme A Ligase (HMR_0327)
   atp c10h12n5o13p3 + CoA + tricosanoic acid ⇌ amp c10h12n5o7p + diphosphate + tricosanoyl coenzyme a  (cytosol)
   Genes: Acsl4 or Acsbg1 or Acsl3 or Acsbg2 or Slc27a2 or Acsl1 or Acsl6 or Acsl5

1268. Palmitoyl Coenzyme A Hydrolase (HMR_0328)
   h2o + tricosanoyl coenzyme a → H+ + CoA + tricosanoic acid  (cytosol)
   Genes: LOC100753222 or LOC100753824 or Acot7 or Baat or LOC100756541 or Them5 or Them4 or LOC100772859 or LOC100773433 or LOC118238884

1269. Long-Chain-Fatty-Acid Coenzyme A Ligase (HMR_0429)
   atp c10h12n5o13p3 + CoA + 11z,14z-eicosadienoic acid ⇌ amp c10h12n5o7p + diphosphate + cis,cis-11,14-eicosadienoyl-coa  (cytosol)
   Genes: Acsl4 or Acsbg1 or Acsl3 or Acsbg2 or Slc27a2 or Acsl1 or Acsl6 or Acsl5

1270. Palmitoyl Coenzyme A Hydrolase (HMR_0430)
   h2o + cis,cis-11,14-eicosadienoyl-coa → H+ + CoA + 11z,14z-eicosadienoic acid  (cytosol)
   Genes: LOC100753222 or LOC100753824 or Acot7 or Baat or LOC100756541 or Them5 or Them4 or LOC100772859 or LOC100773433 or LOC118238884